# Cardiolipin Biosynthesis CL(13:0/i-20:0/22:0/i-22:0) (SMP0198655)

Organism: Homo sapiens
Category: Metabolite Pathway / Metabolic

## Summary
Cardiolipin (CL) is an important component of the inner mitochondrial membrane where it constitutes about 20% of the total lipid composition. It is essential for the optimal function of numerous enzymes that are involved in mitochondrial energy metabolism (Wikipedia). Cardiolipin biosynthesis occurs mainly in the mitochondria, but there also exists an alternative synthesis route for CDP-diacylglycerol that takes place in the endoplasmic reticulum. This second route may supplement this pathway. All membrane-localized enzymes are coloured dark green in the image. First, dihydroxyacetone phosphate (or glycerone phosphate) from glycolysis is used by the cytosolic enzyme glycerol-3-phosphate dehydrogenase [NAD(+)] to synthesize sn-glycerol 3-phosphate. Second, the mitochondrial outer membrane enzyme glycerol-3-phosphate acyltransferase esterifies an acyl-group to the sn-1 position of sn-glycerol 3-phosphate to form 1-acyl-sn-glycerol 3-phosphate (lysophosphatidic acid or LPA). Third, the enzyme 1-acyl-sn-glycerol-3-phosphate acyltransferase converts LPA into phosphatidic acid (PA or 1,2-diacyl-sn-glycerol 3-phosphate) by esterifying an acyl-group to the sn-2 position of the glycerol backbone. PA is then transferred to the inner mitochondrial membrane to continue cardiolipin synthesis. Fourth, magnesium-dependent phosphatidate cytidylyltransferase catalyzes the conversion of PA into CDP-diacylglycerol. Fifth, CDP-diacylglycerol--glycerol-3-phosphate 3-phosphatidyltransferase synthesizes phosphatidylglycerophosphate (PGP). Sixth, phosphatidylglycerophosphatase and protein-tyrosine phosphatase dephosphorylates PGP to form phosphatidylglycerol (PG). Last, cardiolipin synthase catalyzes the synthesis of cardiolipin by transferring a phosphatidyl group from a second CDP-diacylglycerol to PG. It requires a divalent metal cation cofactor.

## Proteins
Glycerol-3-phosphate dehydrogenase [NAD(+)], cytoplasmic (GPD1, P21695); 1-Acyl-sn-glycerol-3-phosphate acyltransferase epsilon (AGPAT5, Q9NUQ2); Phosphatidate cytidylyltransferase 2 (CDS2, O95674); CDP-diacylglycerol--glycerol-3-phosphate 3-phosphatidyltransferase, mitochondrial (PGS1, Q32NB8); Phosphatidylglycerophosphatase and protein-tyrosine phosphatase 1 (PTPMT1, Q8WUK0); Glycerol-3-phosphate acyltransferase

## Genes in the diagram
GPAM

## Metabolites
Coenzyme A; Cytidine monophosphate; Cytidine triphosphate; Dihydroxyacetone phosphate; Glycerol 3-phosphate; Hydrogen Ion; Isoeicosanoyl-CoA; NAD; NADH; PG(16:0/16:0); Phosphate; Pyrophosphate; Tridecanoyl-CoA; Water

## Reactions among these elements
1. Dihydroxyacetone phosphate + NADH => Glycerol 3-phosphate + NAD; catalysed by Glycerol-3-phosphate dehydrogenase [NAD(+)], cytoplasmic (GPD1)

## References
PMID 16678169, PMID 21173190, PMID 22409430, PMID 16460752, PMID 24549054, PMID 7772607, PMID 14702039, PMID 17974005